One subsystem of AGORA2 Escherichia coli J53, a genome-scale metabolic model of Escherichia coli J53, version 2.01: 3 reactions and 2 genes.

1. 3-oxoadipyl-CoA thiolase, EC 2.3.1.174
   Coenzyme A + 3-Oxoadipyl-CoA => Acetyl-CoA + Succinyl-CoA  (cytosol)

2. 1,2-dihydrodihydroxybenzoate dehydrogenase, EC 1.3.1.25
   cis-1,2-dihydroxycyclohexa-3,5-diene-1-carboxylate + Nicotinamide adenine dinucleotide => Catechol + Carbon dioxide + proton + Nicotinamide adenine dinucleotide - reduced  (cytosol)
   Genes: WP_000347651.1

3. benzoylformate carboxy-lyase
   Benzoylformate + proton <=> Benzaldehyde + Carbon dioxide  (cytosol)
   Genes: OQE_RS11435

Genes: WP_000347651.1, OQE_RS11435

Subsystem: Benzoate degradation